One subsystem of Koduru2022 - Leuconostoc mesenteroides subsp. mesenteroides ATCC 8293 (saranicolesousa/Project), a genome-scale metabolic model of Leuconostoc mesenteroides subsp. mesenteroides ATCC 8293: 6 reactions.

1. Total carbohydrate LME specific
   5.6 dTDP-L-rhamnose + 5.5 UDPglucose + UDPgalactose → 0.001 L. mesenteroides Carbohydrate + 5.6 deoxy thymidine diphosphate + 6.5 Uridine diphosphate  (cytoplasm)

2. Protein synthesis LME
   0.12794 L-Alanyl-tRNA(Ala) + 0.05539 L-Arginyl-tRNA(Arg) + 0.029561 L-Asparaginyl-tRNA(Asn) + 0.029561 L-Aspartyl-tRNA(Asp) + 0.306 ATP + 0.017097 L-Cysteinyl-tRNA(Cys) + 0.039547 L-Glutaminyl-tRNA(Gln) + 0.039547 L-Glutamyl-tRNA(Glu) + 0.094681 Glycyl-tRNA(Gly) + 3 Guanosine triphosphate + 3.306 H2O + 0.040674 L-Histidyl-tRNA(His) + 0.049642 L-Isoleucyl-tRNA(Ile) + 0.069777 L-Leucyl-tRNA(Leu) + 0.15187 L-Lysine-tRNA (Lys) + 0.020282 L-Methionyl-tRNA (Met) + 0.050449 L-Phenylalanyl-tRNA(Phe) + 0.03509 L-Prolyl-tRNA(Pro) + 0.033266 L-Seryl-tRNA(Ser) + 0.036722 L-Threonyl-tRNA(Thr) + 0.010598 L-Tryptophanyl-tRNA(Trp) + 0.01986 L-Tyrosyl-tRNA(Tyr) + 0.048441 L-Valyl-tRNA(Val) → 0.001 L. mesenteroides Protein + 0.306 ADP + 3 Guanosine diphosphate + 3.306 H+ + 3.306 Phosphate + 0.12794 tRNA(Ala) + 0.05539 tRNA(Arg) + 0.059122 tRNA(Asp) + 0.017097 tRNA(Cys) + 0.079094 tRNA (Glu) + 0.094681 tRNA(Gly) + 0.040674 tRNA(His) + 0.049642 tRNA(Ile) + 0.069777 tRNA(Leu) + 0.15187 tRNA(Lys) + 0.020282 tRNA(Met) + 0.050449 tRNA(Phe) + 0.03509 tRNA(Pro) + 0.033266 tRNA(Ser) + 0.036722 tRNA(Thr) + 0.010598 tRNA(Trp) + 0.01986 tRNA(Tyr) + 0.048441 tRNA(Val)  (cytoplasm)

3. RNA Synthesis LME
   0.662 ATP + 0.2 Cytidine triphosphate + 0.322 Guanosine triphosphate + 0.4 H2O + 0.216 Uridine triphosphate → 0.001 L. mesenteroides RNA + 0.4 ADP + 0.4 H+ + 0.4 Phosphate + Diphosphate  (cytoplasm)

4. DNA Synthesis LME
   1.372 ATP + 0.311 Deoxy adenosine triphosphate + 0.189 Deoxy cytidine triphosphate + 0.189 Deoxy guanosine triphosphate + 0.311 Deoxy thymidine triphosphate + 1.372 H2O → 0.001 L. mesenteroides Deoxyribonucleic acid + 1.372 ADP + 1.372 H+ + 1.372 Phosphate + Diphosphate  (cytoplasm)

5. Phoshpholipid synthesis LME
   0.00064688 L. mesenteroides Cardiolipin + 6.545e-05 L. mesenteroides Lysophosphatidyl glycerol + 0.00028767 Phosphatidylglycerophosphate (Ecoli) → 0.001 L. mesenteroides Phosphalipid  (cytoplasm)

6. Glycolipid synthesis LME
   0.00088338 L. mesenteroides diglucosyl diacylglycerol + 0.00011662 L. meseneroides monoglucosyl diacylglycerol → 0.001 L. mesenteroides Glycolipid  (cytoplasm)

Subsystem: Biomass synthesis